Thiamine metabolism in an organism or community that the file does not name
Subsystem of iPN730_U (itsamit/Lachancea-kluyveri), a genome-scale metabolic model of an organism or community that the file does not name. It holds 5 reactions and 3 genes.
The model file names no subsystems; reactions are grouped by the subsystem or pathway that their identifiers have in BiGG, VMH, KEGG or MetaCyc, so a group may be only a fragment of its pathway.

reaction | equation | compartment | EC | gene rule | PMID
thiamine diphosphokinase | Thiamin + ATP -> TPP + AMP + H plus | cytosol | 2.7.6.2 | G_PCCGCIGL_05708 | -
thiamine diphosphate kinase | TPP + ATP -> Thiamin_triphosphate + ADP | cytosol | 2.7.4.15, 2.7.6.2 | G_PCCGCIGL_05708 | -
hydroxymethylpyrimidine kinase ATP | Toxopyrimidine + ATP -> 4 Amino 5 phosphomethyl 2 methylpyrimidine + ADP + H plus | cytosol | 2.7.1.49 | G_PCCGCIGL_02086 | -
phosphomethylpyrimidine kinase | 4 Amino 5 phosphomethyl 2 methylpyrimidine + ATP -> 4 Amino 2 methyl 5 diphosphomethylpyrimidine + ADP | cytosol | 2.7.4.7 | G_PCCGCIGL_02086 | -
thiamin phosphatase extracellular | Thiamine_phosphate + H2O -> Thiamin + Phosphate | extra_organism | 3.1.3.-, 3.1.3.100, 3.1.3.2 | G_PCCGCIGL_06529 | -

Genes: G_PCCGCIGL_05708, G_PCCGCIGL_02086, G_PCCGCIGL_06529